AGORA2 Escherichia coli O103H2 str 12009: Biotin metabolism
Organism: Escherichia coli O103H2 str 12009
19 reactions and 13 genes.

1. 8-amino-7-oxononanoate synthase, EC 2.3.1.47
   L-alanine + H+ + Pimeloyl-CoA <-> 8-Amino-7-oxononanoate + CO2 + CoA  (cytosol)
   MetaNetX MNXR733

2. adenosylmethionine-8-amino-7-oxononanoate transaminase, EC 2.6.1.62
   8-Amino-7-oxononanoate + S-Adenosyl-L-methionine <-> S-Adenosyl-4-methylthio-2-oxobutanoate + 7,8-Diaminononanoate  (cytosol)
   Genes: 585395.4.854.peg
   MetaNetX MNXR700

3. dethiobiotin synthase, EC 6.3.3.3
   ATP + CO2 + 7,8-Diaminononanoate -> ADP + Dethiobiotin + 3 H+ + phosphate  (cytosol)
   Genes: 585395.4.1816.peg or 585395.4.858.peg
   MetaNetX MNXR1455

4. Biotin synthase, EC 2.8.1.6
   S-Adenosyl-L-methionine + Dethiobiotin + Sulfur -> Biotin + 5-Deoxyadenosine + H+ + L-methionine  (cytosol)
   Genes: 585395.4.855.peg
   MetaNetX MNXR81823

5. Biotin-amide amidohydrolase
   Biotin amide + H2O <-> Biotin + Ammonium  (cytosol)
   Genes: WP_001298964.1 or ECO103_RS24950

6. Biotin sulfoxide reductase, EC 1.-.-.-
   d-biotin d-sulfoxide + H+ + NADH -> Biotin + H2O + NAD+  (cytosol)
   Genes: ECO103_RS24785 or WP_001330775.1
   MetaNetX MNXR26767

7. Biotin sulfoxide reductase, EC 1.-.-.-
   d-biotin d-sulfoxide + H+ + NADPH -> Biotin + H2O + NADP+  (cytosol)
   Genes: WP_001330775.1 or ECO103_RS24785
   MetaNetX MNXR26768

8. biotin-carboxyl-carrier-protein:carbon-dioxide ligase (ADP-forming)
   Holocarboxylase (biotin covalent bound to Lys residue of apoC) + ATP + Bicarbonate -> ADP + Carboxybiotin-carboxyl-carrier protein + H+ + phosphate  (cytosol)
   Genes: (ECO103_RS21075 and unknown gene and ECO103_RS21080 and ECO103_RS25040) or WP_000815553.1

9. Biotinidase (Biotin), EC 3.5.1.12
   Biocytin + H2O -> Biotin + L-lysine  (cytosol)
   Genes: ECO103_RS24950 or WP_001298964.1
   MetaNetX MNXR96331

10. Malonyl-CoA methyltransferase BioC, EC 2.1.1.197
   S-Adenosyl-L-methionine + Malonyl-CoA -> S-Adenosyl-L-homocysteine + Malonyl-CoA methyl ester  (cytosol)

11. Malonyl-CoA condensation catalyzed by FabH
   H+ + Malonyl-[acyl-carrier protein] + Malonyl-CoA methyl ester -> 3-ketoglutaryl-ACP methyl ester + CO2 + CoA  (cytosol)

12. 3-ketoacyl-ACP-reductase (FabG)
   3-ketoglutaryl-ACP methyl ester + H+ + NADPH -> 3-hydroxyglutaryl-ACP methyl ester + NADP+  (cytosol)

13. 3-hydroxyacyl-ACP-dehydratase (FabZ)
   3-hydroxyglutaryl-ACP methyl ester -> Enoylglutaryl-ACP methyl ester + H2O  (cytosol)

14. Enoyl-ACP-reductase (FabI)
   Enoylglutaryl-ACP methyl ester + H+ + NADPH -> Glutaryl-ACP methyl ester + NADP+  (cytosol)

15. Glutaryl-ACP condensation catalyzed by FabB or FabF
   Glutaryl-ACP methyl ester + H+ + Malonyl-[acyl-carrier protein] -> 3-ketopimeloyl-ACP methyl ester + acyl carrier protein + CO2  (cytosol)

16. 3-ketoacyl-ACP-reductase (FabG)
   3-ketopimeloyl-ACP methyl ester + H+ + NADPH -> 3-hydroxypimeloyl-ACP methyl ester + NADP+  (cytosol)

17. 3-hydroxyacyl-ACP-dehydratase (FabZ)
   3-hydroxypimeloyl-ACP methyl ester -> Enoylpimeloyl-ACP methyl ester + H2O  (cytosol)

18. Enoyl-ACP-reductase (FabI)
   Enoylpimeloyl-ACP methyl ester + H+ + NADPH -> NADP+ + Pimeloyl-ACP methyl ester  (cytosol)

19. Cleavage of ester from pimeloyl-ACP methyl ester (BioH), EC 3.1.1.85
   H2O + Pimeloyl-ACP methyl ester -> H+ + methanol + Pimeloyl-ACP  (cytosol)
   Genes: 585395.4.4316_4.peg